HS (PaulineGHG/aucomana): citrate lyase activation
Organism: an organism or community that the file does not name
3 reactions and 3 genes.

reaction | equation | compartment | EC | gene rule | PMID
2.7.8.25-RXN: triphosphoribosyl-dephospho-CoA synthase | 3'-dephospho-CoA + ATP → 2'-(5''-triphospho-α-D-ribosyl)-3'-dephospho-CoA + adenine | cytosol | - | CP000802_1_0663 | -
2.7.7.61-RXN: apo-citrate lyase phosphoribosyl-dephospho-CoA transferase | 2'-(5''-triphospho-α-D-ribosyl)-3'-dephospho-CoA + an apo [citrate-lyase acyl-carrier protein] → a holo [citrate lyase acyl-carrier protein] + diphosphate | cytosol | - | CP000802_1_0664 | -
CITC-RXN: [citrate (pro-3S)-lyase] ligase | a holo [citrate lyase acyl-carrier protein] + acetate + ATP → an acetyl-holo [citrate lyase acyl-carrier protein] + diphosphate + AMP | cytosol | - | CP000802_1_0668 | -